Styrene degradation in Campylobacter jejuni (strain RM1221)
Subsystem of Path2Models BMID000000141950, a genome-scale metabolic model of Campylobacter jejuni (strain RM1221). It holds 4 reactions and 2 genes.
The model assigns no subsystems; reactions are grouped by the KEGG pathway of their KEGG reaction, so a group may be only a fragment of its pathway. Arrows are two-way because the pipeline did not curate directions.

- 2 H2O + phenylacetonitrile ⇌ NH4(+) + phenylacetate in the intracellular. phenylacetonitrile aminohydrolase (EC 3.5.5.1), encoded by CJE1199. KEGG R07855.
- 4-maleylacetoacetate ⇌ 4-fumarylacetoacetate(2-) in the intracellular. 4-Maleylacetoacetate cis-trans-isomerase (EC 5.2.1.2), no gene assigned. KEGG R03181.
- H2O + 4-fumarylacetoacetate(2-) ⇌ H(+) + acetoacetate + fumarate(2-) in the intracellular. 4-fumarylacetoacetate fumarylhydrolase (EC 3.7.1.2), encoded by MetaCyc_GJC0_20_MONOMER. KEGG R01364.
- H(+) + 4-maleylacetoacetate ⇌ homogentisate + dioxygen in the intracellular. Homogentisate:oxygen 1,2-oxidoreductase (decyclizing) (EC 1.13.11.5), no gene assigned. KEGG R02519.

Genes: CJE1199, MetaCyc_GJC0_20_MONOMER